Path2Models BMID000000142148: Streptomycin biosynthesis
Organism: Shewanella putrefaciens (strain 200)
6 reactions and 12 genes.
The model assigns no subsystems; reactions are grouped by the KEGG pathway of their KEGG reaction, so a group may be only a fragment of its pathway. Arrows are two-way because the pipeline did not curate directions.

- H2O + 1D-myo-inositol 3-phosphate(2-) <-> myo-inositol + phosphate in the intracellular. 1D-myo-Inositol 3-phosphate phosphohydrolase (EC 3.1.3.25), encoded by Sput200_1855. KEGG R01187.
- H(+) + dTDP-4-dehydro-6-deoxy-L-mannose(2-) + NADPH <-> NADP(+) + dTDP-6-deoxy-beta-L-mannose in the intracellular. dTDP-6-deoxy-L-talose:NADP+ 4-oxidoreductase (EC 1.1.1.133, 1.1.1.134), encoded by Sput200_0064 or Sput200_2703. KEGG R02776, R02777.
- dTDP-4-dehydro-6-deoxy-L-mannose(2-) <-> dTDP-4-dehydro-6-deoxy-alpha-D-glucose in the intracellular. dTDP-4-dehydro-6-deoxy-D-glucose 3,5-epimerase (EC 5.1.3.13), encoded by Sput200_0065 or Sput200_2556 or Sput200_2702. KEGG R06514.
- H2O + dTDP-4-dehydro-6-deoxy-alpha-D-glucose <-> dTDP-alpha-D-glucose in the intracellular. dTDPglucose 4,6-hydro-lyase (EC 4.2.1.46), encoded by Sput200_2575 or Sput200_2647 or Sput200_2705. KEGG R06513.
- H(+) + diphosphate(3-) + dTDP-alpha-D-glucose <-> H(+) + dTTP(3-) + alpha-D-glucose 1-phosphate(2-) in the intracellular. dTTP:alpha-D-glucose-1-phosphate thymidylyltransferase (EC 2.7.7.24, 2.7.7.33), encoded by Sput200_0058 or Sput200_2704. KEGG R02328.
- beta-D-glucose 6-phosphate(2-) <-> alpha-D-glucose 1-phosphate(2-) in the intracellular. alpha-D-Glucose 1-phosphate 1,6-phosphomutase (EC 5.4.2.2, 5.4.2.5), encoded by Sput200_2109. KEGG R08639.

Genes: Sput200_1855, Sput200_0064, Sput200_2703, Sput200_0065, Sput200_2556, Sput200_2702, Sput200_2575, Sput200_2647, Sput200_2705, Sput200_0058, Sput200_2704, Sput200_2109